One subsystem of Path2Models BMID000000142379, a genome-scale metabolic model of Pan paniscus: 36 reactions and 59 genes.
The model assigns no subsystems; reactions are grouped by the KEGG pathway of their KEGG reaction, so a group may be only a fragment of its pathway. Arrows are two-way because the pipeline did not curate directions.

reaction | equation | compartment | EC | gene rule | PMID
Succinate:ubiquinone oxidoreductase | succinate(2-) + Ubiquinone ⇌ Ubiquinol + fumarate(2-) | intracellular | 1.3.5.1 | SDHC or 100975025 or 100980978 or LOC100979967 or SDHB | -
(S)-malate hydro-lyase (fumarate-forming) | H2O + fumarate(2-) ⇌ (S)-malate | intracellular | 4.2.1.2 | FH or 100993842 | -
(S)-malate:NAD+ oxidoreductase | H(+) + NADH(2-) + oxaloacetate ⇌ NAD(+) + (S)-malate | intracellular | 1.1.1.299, 1.1.1.37, 1.1.1.38 | MDH1 or MDH2 | -
(S)-malate:NAD+ oxidoreductase (decarboxylating) | NAD(+) + (S)-malate ⇌ NADH(2-) + CO(2) + pyruvate | intracellular | 1.1.1.38, 1.1.1.39, 1.1.1.40, 4.1.1.3 | ME2 or ME1 or ME3 | -
pyruvate:thiamin diphosphate acetaldehydetransferase (decarboxylating) | H(+) + H(+) + pyruvate + Thiamine diphosphate ⇌ CO(2) + 2-Hydroxyethyl-ThPP | intracellular | 1.2.4.1, 2.2.1.6, 4.1.1.1 | PDHA1 or PDHB or PDHA2 | -
R03270 | H(+) + [Dihydrolipoyllysine-residue acetyltransferase] S-acetyldihydrolipoyllysine + Thiamine diphosphate ⇌ 2-Hydroxyethyl-ThPP + Enzyme N6-(lipoyl)lysine | intracellular | 1.2.4.1 | PDHA1 or PDHB or PDHA2 | -
enzyme N6-(dihydrolipoyl)lysine:NAD+ oxidoreductase | H(+) + NADH(2-) + Enzyme N6-(lipoyl)lysine ⇌ dihydrolipoylprotein + NAD(+) | intracellular | 1.8.1.4 | DLD or OGDHL or OGDH or DLST | -
acetyl-CoA:enzyme N6-(dihydrolipoyl)lysine S-acetyltransferase | dihydrolipoylprotein + acetyl-CoA(4-) ⇌ CoA + [Dihydrolipoyllysine-residue acetyltransferase] S-acetyldihydrolipoyllysine | intracellular | 2.3.1.12 | DLAT | -
Acetaldehyde:NAD+ oxidoreductase | H2O + acetaldehyde + NAD(+) ⇌ 2 H(+) + NADH(2-) + acetate | intracellular | 1.17.1.4, 1.2.1.18, 1.2.1.19, 1.2.1.21, 1.2.1.22, 1.2.1.24, 1.2.1.28, 1.2.1.3, 1.2.1.31, 1.2.1.32, 1.2.1.36, 1.2.1.39, 1.2.1.41, 1.2.1.46, 1.2.1.47, 1.2.1.48, 1.2.1.5, 1.2.1.69, 1.2.1.8, 1.5.1.12 | ALDH3A2 or ALDH2 or ALDH7A1 or ALDH1B1 or ALDH9A1 or ALDH1A3 or ALDH3A1 or ALDH3B2 or LOC100993681 | -
Acetaldehyde:NADP+ oxidoreductase | H2O + NADP(+) + acetaldehyde ⇌ 2 H(+) + acetate + NADPH | intracellular | 1.2.1.3, 1.2.1.4, 1.2.1.5 | ALDH1A3 or ALDH3A1 or ALDH3B2 or LOC100993681 or ALDH3A2 or ALDH2 or ALDH7A1 or ALDH1B1 or ALDH9A1 | -
Acetyl-CoA hydrolase | H2O + acetyl-CoA(4-) ⇌ H(+) + CoA + acetate | intracellular | 3.1.2.1 | ACOT12 | -
ATP:acetate adenylyltransferase | H(+) + acetate + ATP ⇌ diphosphate(3-) + acetyl AMP | intracellular | 6.2.1.1 | ACSS1 or ACSS2 | -
acetyl adenylate:CoA acetyltransferase | H(+) + AMP + acetyl-CoA(4-) ⇌ CoA + acetyl AMP | intracellular | 6.2.1.1 | ACSS1 or ACSS2 | -
Acetyl phosphate phosphohydrolase | H2O + acetyl phosphate(2-) ⇌ H(+) + acetate + phosphate | intracellular | 3.6.1.7 | ACYP2 or ACYP1 | -
Acetate:CoA ligase (ADP-forming) | CoA + acetate + ATP ⇌ acetyl-CoA(4-) + ADP + phosphate | intracellular | 6.2.1.13 | ACSS1 or ACSS2 | -
Acetyl-CoA:acetyl-CoA C-acetyltransferase | CoA + acetoacetyl-CoA(4-) ⇌ 2 acetyl-CoA(4-) | intracellular | 2.3.1.16, 2.3.1.9 | ACAT1 or ACAT2 | -
Acetyl-CoA:carbon-dioxide ligase (ADP-forming) | H(+) + malonyl-CoA(5-) + ADP + phosphate ⇌ acetyl-CoA(4-) + ATP + bicarbonate | intracellular | 6.4.1.2 | ACACA or ACACB | -
Pyruvate:carbon-dioxide ligase (ADP-forming) | pyruvate + ATP + bicarbonate ⇌ H(+) + oxaloacetate + ADP + phosphate | intracellular | 6.4.1.1 | PC | -
GTP:oxaloacetate carboxy-lyase (adding GTP;phosphoenolpyruvate-forming) | H(+) + oxaloacetate + GTP ⇌ CO(2) + GDP(2-) + phosphoenolpyruvate | intracellular | 4.1.1.32 | PCK2 or PCK1 | -
ITP:oxaloacetate carboxy-lyase (adding ITP; phosphoenolpyruvate-forming) | H(+) + CO(2) + phosphoenolpyruvate + IDP ⇌ ITP(3-) + oxaloacetate | intracellular | 4.1.1.32, 4.1.1.49 | PCK2 or PCK1 | -
(S)-Lactate:oxaloacetate oxidoreductase | pyruvate + (S)-malate ⇌ (S)-lactate + oxaloacetate | intracellular | 1.1.99.7 | LDHB or LDHAL6B or LDHA or LDHC or LDHAL6A | -
(S)-Lactate:NAD+ oxidoreductase | H(+) + NADH(2-) + pyruvate ⇌ (S)-lactate + NAD(+) | intracellular | 1.1.1.27 | LDHB or LDHAL6B or LDHA or LDHC or LDHAL6A | -
(S)-Lactate:ferricytochrome-c 2-oxidoreductase | 2 H(+) + pyruvate + 2 ferrocytochrome c ⇌ (S)-lactate + 2 ferricytochrome c | intracellular | 1.1.2.3 | LDHB or LDHAL6B or LDHA or LDHC or LDHAL6A | -
(R)-Lactate:ferricytochrome-c 2-oxidoreductase | 2 H(+) + pyruvate + 2 ferrocytochrome c ⇌ 2 ferricytochrome c + (R)-lactate | intracellular | 1.1.2.4 | LDHD | -
(R)-S-Lactoylglutathione hydrolase | H(+) + (R)-lactate + glutathione ⇌ (R)-S-lactoylglutathionate(1-) + H2O | intracellular | 3.1.2.6 | HAGHL | -
(R)-S-Lactoylglutathione methylglyoxal-lyase (isomerizing) | methylglyoxal + glutathione ⇌ (R)-S-lactoylglutathionate(1-) | intracellular | 4.4.1.5 | GLO1 | -
(R)-Lactaldehyde:NAD+ oxidoreductase | H(+) + NADH(2-) + methylglyoxal ⇌ NAD(+) + (R)-lactaldehyde | intracellular | 1.1.1.21, 1.1.1.78, 1.1.1.79 | GRHPR | -
ATP:oxaloacetate carboxy-lyase (transphosphorylating;phosphoenolpyruvate-forming) | CO(2) + ADP + phosphoenolpyruvate ⇌ ATP + oxaloacetate | intracellular | 4.1.1.49 | PCK2 or PCK1 | -
phosphate:oxaloacetate carboxy-lyase (adding phosphate;phosphoenolpyruvate-forming) | H(+) + oxaloacetate + phosphate ⇌ CO(2) + H2O + phosphoenolpyruvate | intracellular | 4.1.1.31 | PCK2 or PCK1 | -
(S)-Malate:NADP+ oxidoreductase(oxaloacetate-decarboxylating) | CO(2) + pyruvate + NADPH ⇌ NADP(+) + (S)-malate | intracellular | 1.1.1.38, 1.1.1.39, 1.1.1.40, 4.1.1.3 | ME1 or ME3 | -
pyruvate:ferredoxin 2-oxidoreductase (CoA-acetylating) | H(+) + CO(2) + reduced ferredoxin + acetyl-CoA(4-) ⇌ CoA + oxidized ferredoxin + pyruvate | intracellular | 1.2.7.-, 1.2.7.1 | DLAT or PDHA1 or PDHB or PDHX or PDHA2 or DLD | -
ATP:pyruvate 2-O-phosphotransferase | pyruvate + ATP ⇌ H(+) + ADP + phosphoenolpyruvate | intracellular | 2.7.1.40 | PKLR or PKM or NME7 or NME6 or NME3 or NME4 or NME5 or LOC100994033 | -
NTP:pyruvate O2-phosphotransferase | pyruvate + ribonucleoside triphosphate ⇌ ribonucleoside diphosphate + phosphoenolpyruvate | intracellular | 2.7.1.40 | PKLR or PKM | -
ATP:pyruvate,water phosphotransferase | H2O + pyruvate + ATP ⇌ 2 H(+) + AMP + phosphoenolpyruvate + phosphate | intracellular | 2.7.9.2 | PKLR or PKM | -
Acetyl-CoA:formate C-acetyltransferase | CoA + pyruvate ⇌ acetyl-CoA(4-) + formate | intracellular | 1.97.1.4, 2.3.1.54 | DLAT or PDHA1 or PDHB or PDHX or PDHA2 or DLD | -
oxaloacetate carboxy-lyase (pyruvate-forming) | H(+) + oxaloacetate ⇌ CO(2) + pyruvate | intracellular | 1.1.1.38, 1.1.1.40, 4.1.1.-, 4.1.1.3 | PC | -

Genes: ALDH3A2, ALDH2, ALDH7A1, ALDH1B1, ALDH9A1, ALDH1A3, ALDH3A1, ALDH3B2, LOC100993681, PDHA1, PDHB, PDHA2, DLAT, LDHB, LDHAL6B, LDHA, LDHC, LDHAL6A, PKLR, PKM, NME7, NME6, NME3, NME4, NME5, LOC100994033, DLD, OGDHL, OGDH, DLST, PCK2, PCK1, SDHC, 100975025, 100980978, LOC100979967, SDHB, FH, 100993842, MDH1, MDH2, PC, ACAT1, ACAT2, GLO1, LDHD, HAGHL, ME2, ME1, ME3, ACSS1, ACSS2, ACOT12, ACACA, ACACB, GRHPR, ACYP2, ACYP1, PDHX

Subsystem: Pyruvate metabolism